Two-component system - Jeongeupia sp. USM3
KEGG pathway jeu02020
Organism: Jeongeupia sp. USM3 (Prokaryotes > Bacteria > Betaproteobacteria > Jeongeupia)
Projected from a reference pathway through KEGG orthologs, so not all of it need apply to this organism.
Only part of this genome's gene assignments is listed here.
Class: Environmental Information Processing > Signal transduction

Interactions and regulation (reference wiring, genes placed by orthology):
- Key: -> activation, -| inhibition, => induced expression, =| repressed expression, --- binding, -+- dissociation, ..> indirect effect, -/- lost interaction, ... state change.
- Orthophosphate is linked to BJP62_13415 [phoR] (relation type not given)
- Nitrate/Nitrite is linked to BJP62_12875 [narX] (relation type not given)
- D-Glucose is linked to BJP62_00470 [rcsC] group (BJP62_00470 [rcsC], BJP62_00500 [rcsC], BJP62_02450 [rcsC], BJP62_02455 [rcsC]) (relation type not given)
- Copper is linked to BJP62_00435 [cusS] (relation type not given)
- L-Noradrenaline/L-Adrenaline -> BJP62_11380 [qseC]
- BJP62_11380 [qseC] -> BJP62_11385 [qseB] (phosphorylation)
- BJP62_11385 [qseB] => BJP62_01845 [fliC]; motC/BJP62_02775 [motA]
- Potassium cation -> BJP62_16760 [kdpD]
- BJP62_16760 [kdpD] -> BJP62_16765 [kdpE] (phosphorylation)
- BJP62_16765 [kdpE] => BJP62_16660 [kdpB]
- Nitrogen is linked to BJP62_13430 [glnL] and BJP62_08905 [ntrY] (relation type not given)
- Succinate/(S)-Malate/L-Aspartate is linked to BJP62_08170 [dctB]/BJP62_10655 [dctB] (relation type not given)
- BJP62_09045 [pilS] -> BJP62_09040 [pilR] (phosphorylation)
- L-Noradrenaline/L-Adrenaline is linked to BJP62_11380 [qseC] (relation type not given)
- BJP62_11380 [qseC] -> BJP62_06180 [glrK] (indirect effect)
- BJP62_06180 [glrK] -> BJP62_06170 [glrR] (phosphorylation)
- the complex of BJP62_05480 [cheA] + BJP62_02090 [mcp]/BJP62_06060 [mcp]/BJP62_16505 [mcp] -> BJP62_05440 [cheB] (phosphorylation)
- BJP62_05440 [cheB] -| BJP62_02090 [mcp]/BJP62_06060 [mcp]/BJP62_16505 [mcp] (demethylation)
- BJP62_04410 [cheR] -> BJP62_02090 [mcp]/BJP62_06060 [mcp]/BJP62_16505 [mcp] (methylation)
- Colistin (INN)/Polymyxin B (INN) is linked to BJP62_16570 [parS] (relation type not given)
- BJP62_05455 [flrB] -> BJP62_05435 [flrC] (phosphorylation)

Genes:
- BJP62_06720: nitrate reductase subunit alpha [K00370; EC 1.7.5.1, 1.7.99.-]
- BJP62_12770: nitrate reductase subunit alpha [K00370; EC 1.7.5.1, 1.7.99.-]
- BJP62_06715: nitrate reductase subunit beta [K00371; EC 1.7.5.1, 1.7.99.-]
- BJP62_12775: nitrate reductase subunit beta [K00371; EC 1.7.5.1, 1.7.99.-]
- BJP62_06705: respiratory nitrate reductase subunit gamma [K00374; EC 1.7.5.1, 1.7.99.-]
- BJP62_12785: respiratory nitrate reductase subunit gamma [K00374; EC 1.7.5.1, 1.7.99.-]
- BJP62_02305: cytochrome-c oxidase, cbb3-type subunit I [K00404; EC 7.1.1.9]
- BJP62_13100: ubiquinol-cytochrome c reductase iron-sulfur subunit [K00411; EC 7.1.1.8]
- BJP62_13090: cytochrome c1 [K00413]
- BJP62_05505: cyd operon protein YbgT [K00424; EC 7.1.1.7]
- BJP62_05515: cytochrome d terminal oxidase subunit 1 [K00425; EC 7.1.1.7]
- BJP62_06675: hypothetical protein [K00425; EC 7.1.1.7]
- BJP62_06670: cytochrome d ubiquinol oxidase subunit II [K00426; EC 7.1.1.7]
- BJP62_04410: chemotaxis protein CheR [K00575; EC 2.1.1.80]
- BJP62_03585: acetyl-CoA acetyltransferase [K00626; EC 2.3.1.9]
- BJP62_01410: [protein-PII] uridylyltransferase [K00990; EC 2.7.7.59]
- BJP62_05875: class C beta-lactamase [K01467; EC 3.5.2.6]
- BJP62_16660: potassium-transporting ATPase subunit B [K01547; EC 7.2.2.6]
- BJP62_04160: UDP-N-acetylglucosamine 2-epimerase [K01791; EC 5.1.3.14]
- BJP62_10305: glutamine synthetase [K01915; EC 6.3.1.2]
- BJP62_13470: type I glutamate--ammonia ligase [K01915; EC 6.3.1.2]
- BJP62_09595: hypothetical protein [K01991]
- BJP62_16390: polysaccharide export protein EpsE [K01991]
- BJP62_15730: phosphate ABC transporter substrate-binding protein PstS [K02040]
- BJP62_10370: heme A synthase [K02259; EC 1.17.99.9]
- BJP62_12590: Flp pilus assembly protein CpaB [K02279]
- BJP62_12575: pilus assembly protein CpaF [K02283; EC 7.4.2.8]
- BJP62_11020: chromosomal replication initiation protein DnaA [K02313]
- BJP62_01845: flagellin [K02406]
- BJP62_02775: flagellar motor stator protein MotA [K02556]
- motC (BJP62_15275): flagellar motor protein [K02556]
- BJP62_09040: sigma-54-dependent Fis family transcriptional regulator [K02667]
- BJP62_09045: hypothetical protein [K02668; EC 2.7.13.3]
- BJP62_02090: hypothetical protein [K03406]
- BJP62_06060: chemotaxis protein [K03406]
- BJP62_16505: hypothetical protein [K03406]
- BJP62_05480: chemotaxis protein CheA [K03407; EC 2.7.13.3]
- BJP62_05440: chemotaxis protein CheB [K03412; EC 3.1.1.61, 3.5.1.44]
- BJP62_00600: protease Do [K04771; EC 3.4.21.107]
- BJP62_17220: peptidase [K04771; EC 3.4.21.107]
- BJP62_06780: hypothetical protein [K07165]
- BJP62_11080: D-alanyl-D-alanine carboxypeptidase [K07260; EC 3.4.17.14]
- BJP62_00490: fimbrial assembly protein [K07347]
- BJP62_02475: fimbrial assembly protein [K07347]
- BJP62_05915: fimbrial assembly protein [K07347]
- BJP62_07760: hypothetical protein [K07347]
- BJP62_17355: hypothetical protein [K07347]
- BJP62_13415: phosphate regulon sensor histidine kinase PhoR [K07636; EC 2.7.13.3]
- BJP62_10470: hypothetical protein [K07639; EC 2.7.13.3]
- BJP62_00435: hypothetical protein [K07644; EC 2.7.13.3]
- BJP62_11380: hypothetical protein [K07645; EC 2.7.13.3]
- BJP62_16760: two-component system sensor histidine kinase KdbD [K07646; EC 2.7.13.3]
- BJP62_00245: sensor histidine kinase [K07649; EC 2.7.13.3]
- BJP62_11385: hypothetical protein [K07666]
- BJP62_16765: hypothetical protein [K07667]
- BJP62_12875: hypothetical protein [K07673; EC 2.7.13.3]
- BJP62_00470: hypothetical protein [K07677; EC 2.7.13.3]
- BJP62_00500: hypothetical protein [K07677; EC 2.7.13.3]
- BJP62_02450: hypothetical protein [K07677; EC 2.7.13.3]
- BJP62_02455: hypothetical protein [K07677; EC 2.7.13.3]
- BJP62_05950: hypothetical protein [K07679; EC 2.7.13.3]
- BJP62_13430: PAS domain-containing sensor histidine kinase [K07708; EC 2.7.13.3]
- BJP62_06180: hypothetical protein [K07711; EC 2.7.13.3]
- BJP62_06170: two-component system response regulator GlrR [K07715]
- BJP62_00425: cation transporter [K07787]
- BJP62_15465: multidrug transporter subunit MdtC [K07788]
- BJP62_15470: multidrug transporter subunit MdtC [K07789]
- BJP62_00420: efflux transporter periplasmic adaptor subunit [K07798]
- BJP62_15460: multidrug transporter subunit MdtA [K07799]
- BJP62_11820: hypothetical protein [K08082; EC 2.7.13.3]
- BJP62_08830: amino acid ABC transporter substrate-binding protein [K10001]
- BJP62_08840: amino acid ABC transporter permease [K10002]
- BJP62_08835: amino acid ABC transporter permease [K10003]
- BJP62_08845: amino acid ABC transporter ATP-binding protein [K10004; EC 7.4.2.1]
- BJP62_08170: hypothetical protein [K10125; EC 2.7.13.3]
- BJP62_10655: hypothetical protein [K10125; EC 2.7.13.3]
- BJP62_03805: hypothetical protein [K10914]
- BJP62_07345: hypothetical protein [K10914]
- BJP62_05455: hypothetical protein [K10942; EC 2.7.13.3]
- BJP62_05435: sigma-54-dependent Fis family transcriptional regulator [K10943]
- BJP62_10665: C4-dicarboxylate transporter DctA [K11103]
- BJP62_13235: two-component system, LuxR family, response regulator DctR [K11712]
- BJP62_08995: hypothetical protein [K12340]
- BJP62_08585: hypothetical protein [K13061; EC 2.3.1.184]
- BJP62_08905: hypothetical protein [K13598; EC 2.7.13.3]
- BJP62_16570: hypothetical protein [K18072; EC 2.7.13.3]
- BJP62_17575: multidrug transporter subunit MdtD [K18326]
- BJP62_08580: hypothetical protein [K19666]
- BJP62_06535: hypothetical protein [K20973; EC 2.7.13.3]
- BJP62_16055: hypothetical protein [K20974; EC 2.7.13.3]
- BJP62_00745: phosphotyrosine protein phosphatase [K25307; EC 3.1.3.48]
- BJP62_17340: hypothetical protein [K27078]
